A KEGG organism pathway
Organism: Streptomyces lydicus 103 (Prokaryotes > Bacteria > Actinomycetota > Streptomyces)
Projected from a reference pathway through KEGG orthologs, so not all of it need apply to this organism.
Only part of this genome's gene assignments is listed here. (part 3 of 3)

Further reactions:
* sn-Glycerol 3-phosphate <=> Glycerone phosphate. sn-Glycerol 3-phosphate + NAD+ <=> Glycerone phosphate + NADH + H+ (R00842, EC 1.1.1.94). Catalysed by glycerol-3-phosphate dehydrogenase (NAD(P)+): SL103_28050.
* sn-Glycerol 3-phosphate <=> Glycerone phosphate. sn-Glycerol 3-phosphate + NADP+ <=> Glycerone phosphate + NADPH + H+ (R00844, EC 1.1.1.94). Catalysed by glycerol-3-phosphate dehydrogenase (NAD(P)+): SL103_28050.
* sn-Glycerol 3-phosphate <=> Glycerone phosphate. sn-Glycerol 3-phosphate + FAD <=> Glycerone phosphate + FADH2 (R00848, EC 1.1.5.3). Catalysed by glycerol-3-phosphate dehydrogenase: SL103_02545, SL103_11205.
* D-Ribulose 5-phosphate <=> D-Xylulose 5-phosphate (R01529, EC 5.1.3.1). Catalysed by ribulose-phosphate 3-epimerase: SL103_12215.
* 2-Polyprenyl-6-methoxy-1,4-benzoquinone <=> 2-Polyprenyl-3-methyl-6-methoxy-1,4-benzoquinone. 2-Polyprenyl-6-methoxy-1,4-benzoquinone + S-Adenosyl-L-methionine <=> 2-Polyprenyl-3-methyl-6-methoxy-1,4-benzoquinone + S-Adenosyl-L-homocysteine (R08774). Catalysed by demethylmenaquinone methyltransferase / 2-methoxy-6-polyprenyl-1,4-benzoquinol methylase: SL103_01815.
* D-Fructose 6-phosphate <=> D-Fructose 1,6-bisphosphate. ATP + D-Fructose 6-phosphate <=> ADP + D-Fructose 1,6-bisphosphate (R00756, EC 2.7.1.11). Catalysed by ATP-dependent phosphofructokinase / diphosphate-dependent phosphofructokinase: SL103_08670, SL103_20635, SL103_28805.
* D-Fructose 1,6-bisphosphate <=> Glycerone phosphate + D-Glyceraldehyde 3-phosphate (R01068, EC 4.1.2.13). Catalysed by fructose-bisphosphate aldolase, class II: SL103_01075, SL103_23845.
* D-Glyceraldehyde 3-phosphate <=> Glycerone phosphate (R01015, EC 5.3.1.1). Catalysed by triosephosphate isomerase (TIM): SL103_09565.
* D-Glyceraldehyde 3-phosphate <=> 3-Phospho-D-glyceroyl phosphate. D-Glyceraldehyde 3-phosphate + Orthophosphate + NAD+ <=> 3-Phospho-D-glyceroyl phosphate + NADH + H+ (R01061, EC 1.2.1.12). Catalysed by glyceraldehyde 3-phosphate dehydrogenase (phosphorylating): SL103_09555, SL103_26640.
* D-Glyceraldehyde 3-phosphate + D-Fructose 6-phosphate <=> D-Erythrose 4-phosphate + D-Xylulose 5-phosphate. D-Fructose 6-phosphate + D-Glyceraldehyde 3-phosphate <=> D-Erythrose 4-phosphate + D-Xylulose 5-phosphate (R01067, EC 2.2.1.1). Catalysed by transketolase: SL103_03085, SL103_03090, SL103_09605, SL103_23485.
* D-Glyceraldehyde 3-phosphate + Sedoheptulose 7-phosphate <=> D-Xylulose 5-phosphate + D-Ribose 5-phosphate. Sedoheptulose 7-phosphate + D-Glyceraldehyde 3-phosphate <=> D-Ribose 5-phosphate + D-Xylulose 5-phosphate (R01641, EC 2.2.1.1). Catalysed by transketolase: SL103_03085, SL103_03090, SL103_09605, SL103_23485.
* D-Ribose 5-phosphate <=> 5-Phospho-alpha-D-ribose 1-diphosphate. ATP + D-Ribose 5-phosphate <=> AMP + 5-Phospho-alpha-D-ribose 1-diphosphate (R01049, EC 2.7.6.1). Catalysed by ribose-phosphate pyrophosphokinase: SL103_03670.
* D-Ribose 5-phosphate <=> D-Ribulose 5-phosphate (R01056, EC 5.3.1.6). Catalysed by ribose 5-phosphate isomerase B: SL103_05945.
* D-Glyceraldehyde 3-phosphate + Sedoheptulose 7-phosphate <=> D-Erythrose 4-phosphate + D-Fructose 6-phosphate. Sedoheptulose 7-phosphate + D-Glyceraldehyde 3-phosphate <=> D-Erythrose 4-phosphate + D-Fructose 6-phosphate (R08575, EC 2.2.1.2). Catalysed by transaldolase: SL103_09600.
* D-Fructose 6-phosphate <=> D-Fructose 1,6-bisphosphate. D-Fructose 1,6-bisphosphate + H2O <=> D-Fructose 6-phosphate + Orthophosphate (R00762, EC 3.1.3.11). Catalysed by fructose-1,6-bisphosphatase II: SL103_30510.
* D-Fructose 6-phosphate <=> D-Fructose 1,6-bisphosphate. Diphosphate + D-Fructose 6-phosphate <=> Orthophosphate + D-Fructose 1,6-bisphosphate (R00764, EC 2.7.1.90). Catalysed by ATP-dependent phosphofructokinase / diphosphate-dependent phosphofructokinase: SL103_08670, SL103_20635, SL103_28805.
* NDP-2-amino-4-oxo-2,6-dideoxy-D-galactose <=> NDP-2-amino-2,6-dideoxy-D-galactose (R11433). Catalysed by NDP-hexose 4-ketoreductase: SL103_29955.
* L-2-Aminoadipate <=> 2-Oxoadipate. L-2-Aminoadipate + 2-Oxoglutarate <=> 2-Oxoadipate + L-Glutamate (R01939, EC 2.6.1.39). Catalysed by 2-aminoadipate transaminase: SL103_02865, SL103_33950.
* 2-Oxoadipate <=> Glutaryl-CoA. 2-Oxoadipate + CoA + NAD+ <=> Glutaryl-CoA + CO2 + NADH + H+ (R01933, EC 1.2.1.-). Catalysed by dihydrolipoyl dehydrogenase: SL103_08380.
* Glutaryl-CoA <=> Crotonoyl-CoA. Glutaryl-CoA + Electron-transferring flavoprotein <=> Crotonoyl-CoA + Reduced electron-transferring flavoprotein + CO2 (R02488, EC 1.3.8.6). Catalysed by glutaryl-CoA dehydrogenase: SL103_10520.
* Deacetylcephalosporin C <=> Cephalosporin C. Cephalosporin C + H2O <=> Deacetylcephalosporin C + Acetate (R03062, EC 3.1.1.41). Catalysed by cephalosporin-C deacetylase: SL103_22920.
* Indole <=> L-Tryptophan. L-Serine + Indole <=> L-Tryptophan + H2O (R00674, EC 4.2.1.20). Catalysed by tryptophan synthase alpha chain: SL103_09105; tryptophan synthase beta chain: SL103_09100.
* L-Arginine <=> Urea + L-Ornithine. L-Arginine + H2O <=> L-Ornithine + Urea (R00551, EC 3.5.3.1). Catalysed by arginase: SL103_24220.
* L-Arginine <=> L-Citrulline. L-Arginine + H2O <=> L-Citrulline + Ammonia (R00552, EC 3.5.3.6). Catalysed by arginine deiminase: SL103_26380.
* Agmatine <=> N-Carbamoylputrescine. Agmatine + H2O <=> N-Carbamoylputrescine + Ammonia (R01416, EC 3.5.3.12). Catalysed by agmatine deiminase: SL103_28225.
* Propanoyl-CoA <=> (S)-Methylmalonyl-CoA. ATP + Propanoyl-CoA + HCO3- <=> ADP + Orthophosphate + (S)-Methylmalonyl-CoA (R01859, EC 6.4.1.3). Catalysed by acetyl-CoA/propionyl-CoA/long-chain acyl-CoA carboxylase, biotin carboxylase, biotin carboxyl carrier protein: SL103_31085; propionyl-CoA/long-chain acyl-CoA carboxylase carboxyl transferase subunit: SL103_31035; acyl-CoA carboxylase epsilon subunit: SL103_31040.
* Isocitrate <=> Oxalosuccinate. Isocitrate + NADP+ <=> Oxalosuccinate + NADPH + H+ (R01899, EC 1.1.1.42). Catalysed by isocitrate dehydrogenase: SL103_12440.
* Oxalosuccinate <=> 2-Oxoglutarate. Oxalosuccinate <=> 2-Oxoglutarate + CO2 (R00268, EC 1.1.1.42). Catalysed by isocitrate dehydrogenase: SL103_12440.
* (S)-Malate <=> Fumarate. (S)-Malate <=> Fumarate + H2O (R01082, EC 4.2.1.2). Catalysed by fumarate hydratase, class I: SL103_30525; fumarate hydratase, class II: aspA (SL103_30560).
* alpha-D-Glucose 6-phosphate <=> beta-D-Glucose 6-phosphate (R02739, EC 5.3.1.9). Catalysed by glucose-6-phosphate isomerase: SL103_09580.
* beta-D-Glucose 6-phosphate <=> D-Glucono-1,5-lactone 6-phosphate. beta-D-Glucose 6-phosphate + NADP+ <=> D-Glucono-1,5-lactone 6-phosphate + NADPH + H+ (R02736, EC 1.1.1.363, 1.1.1.49). Catalysed by glucose-6-phosphate 1-dehydrogenase: SL103_09595.
* D-Glucono-1,5-lactone 6-phosphate <=> 6-Phospho-D-gluconate. D-Glucono-1,5-lactone 6-phosphate + H2O <=> 6-Phospho-D-gluconate (R02035, EC 3.1.1.31). Catalysed by 6-phosphogluconolactonase: SL103_09585; 6-phosphogluconolactonase: SL103_23310.
* 6-Phospho-D-gluconate <=> D-Ribulose 5-phosphate. 6-Phospho-D-gluconate + NADP+ <=> D-Ribulose 5-phosphate + CO2 + NADPH + H+ (R01528, EC 1.1.1.44). Catalysed by 6-phosphogluconate dehydrogenase: SL103_00015, SL103_16130.
* 6-Phospho-D-gluconate <=> D-Ribulose 5-phosphate. 6-Phospho-D-gluconate + NAD+ <=> D-Ribulose 5-phosphate + CO2 + NADH + H+ (R10221, EC 1.1.1.343). Catalysed by 6-phosphogluconate dehydrogenase: SL103_00015, SL103_16130.
* beta-D-Glucose 6-phosphate <=> D-Glucono-1,5-lactone 6-phosphate. beta-D-Glucose 6-phosphate + NAD+ <=> D-Glucono-1,5-lactone 6-phosphate + NADH + H+ (R10907, EC 1.1.1.363). Catalysed by glucose-6-phosphate 1-dehydrogenase: SL103_09595.
* alpha-D-Glucose 6-phosphate <=> beta-D-Fructose 6-phosphate (R02740, EC 5.3.1.9). Catalysed by glucose-6-phosphate isomerase: SL103_09580.
* alpha-D-Glucose 6-phosphate <=> D-Fructose 6-phosphate (R13199, EC 5.3.1.9). Catalysed by glucose-6-phosphate isomerase: SL103_09580.
* D-Glucose 6-phosphate <=> D-Glucose. ATP + D-Glucose <=> ADP + D-Glucose 6-phosphate (R00299, EC 2.7.1.2). Catalysed by glucokinase: SL103_08635, SL103_12735, SL103_25020, SL103_32295.
* D-Gluconic acid <=> 6-Phospho-D-gluconate. ATP + D-Gluconic acid <=> ADP + 6-Phospho-D-gluconate (R01737, EC 2.7.1.12). Catalysed by gluconokinase: SL103_31320.
* D-Glucose 6-phosphate <=> D-Fructose 6-phosphate (R00771, EC 5.3.1.9). Catalysed by glucose-6-phosphate isomerase: SL103_09580.
* D-Glucose 6-phosphate <=> 1D-myo-Inositol 3-phosphate (R07324, EC 5.5.1.4). Catalysed by myo-inositol-1-phosphate synthase: SL103_35545.
* 1D-myo-Inositol 3-phosphate <=> myo-Inositol. 1D-myo-Inositol 3-phosphate + H2O <=> myo-Inositol + Orthophosphate (R01187, EC 3.1.3.25). Catalysed by myo-inositol-1(or 4)-monophosphatase: SL103_26820.
* myo-Inositol <=> 2,4,6/3,5-Pentahydroxycyclohexanone. myo-Inositol + NAD+ <=> 2,4,6/3,5-Pentahydroxycyclohexanone + NADH + H+ (R01183, EC 1.1.1.18). Catalysed by myo-inositol 2-dehydrogenase / D-chiro-inositol 1-dehydrogenase: SL103_05555, SL103_05585.
* Starch <=> D-Glucose 1-phosphate. Starch + Orthophosphate <=> Amylose + D-Glucose 1-phosphate (R02111, EC 2.4.1.1). Catalysed by 4-alpha-glucanotransferase: SL103_05850.
* Starch <=> Maltose + Dextrin. Starch <=> Dextrin + Maltose (R02112, EC 3.2.1.1). Catalysed by alpha-amylase: SL103_22760; maltose alpha-D-glucosyltransferase / alpha-amylase: SL103_28745.
* Maltodextrin <=> Maltose. Maltodextrin + H2O <=> Maltose (R11262, EC 3.2.1.1). Catalysed by alpha-amylase: SL103_22760; maltose alpha-D-glucosyltransferase / alpha-amylase: SL103_28745.
* O-Succinyl-L-homoserine <=> Succinate + L-Cystathionine. O-Succinyl-L-homoserine + L-Cysteine <=> L-Cystathionine + Succinate (R03260, EC 2.5.1.48). Catalysed by cystathionine gamma-synthase: SL103_30920.
* Succinate <=> Succinyl-CoA. ATP + Succinate + CoA <=> ADP + Orthophosphate + Succinyl-CoA (R00405, EC 6.2.1.5). Catalysed by succinyl-CoA synthetase alpha subunit: SL103_31670; succinyl-CoA synthetase beta subunit: SL103_31675.
* Succinate <=> Fumarate. Quinone + Succinate <=> Hydroquinone + Fumarate (R02164, EC 1.3.5.1). Catalysed by succinate dehydrogenase flavoprotein subunit: sdhA (SL103_09045), SL103_30310, SL103_31375; succinate dehydrogenase iron-sulfur subunit: SL103_09040, SL103_30315, SL103_31380; succinate dehydrogenase cytochrome b subunit: SL103_09050, SL103_31365; succinate dehydrogenase membrane anchor subunit: SL103_31370.
* L-Threonine <=> Glycine. L-Threonine <=> Glycine + Acetaldehyde (R00751, EC 4.1.2.48). Catalysed by threonine aldolase: SL103_12675.
* L-Threonine <=> 2-Oxobutanoate. L-Threonine <=> 2-Oxobutanoate + Ammonia (R00996, EC 4.3.1.19). Catalysed by threonine dehydratase: SL103_14725, SL103_30900.
* gamma-Carotene <=> Chlorobactene. gamma-Carotene + 2 Acceptor <=> Chlorobactene + 2 Reduced acceptor (R07541, EC 1.3.99.39). Catalysed by carotenoid phi-ring synthase / carotenoid chi-ring synthase: SL103_19485.
* Penicillin <=> 6-Aminopenicillanate. Penicillin + H2O <=> Carboxylate + 6-Aminopenicillanate (R02170, EC 3.5.1.11). Catalysed by penicillin G amidase: SL103_03335.
* Penicillin <=> Penicilloic acid. Penicillin + H2O <=> Penicilloic acid (R06363, EC 3.5.2.6). Catalysed by beta-lactamase class A: SL103_18525, SL103_18535, SL103_19295, SL103_22405.
* Fe-coproporphyrin III <=> Coproporphyrin III. Fe-coproporphyrin III + 2 H+ <=> Coproporphyrin III + Fe2+ (R11329, EC 4.99.1.9). Catalysed by protoporphyrin/coproporphyrin ferrochelatase: SL103_26825.
* Aminofructose 6-phosphate <=> Iminoerythrose 4-phosphate. Aminofructose 6-phosphate + D-Ribose 5-phosphate <=> Iminoerythrose 4-phosphate + Sedoheptulose 7-phosphate (R06590, EC 2.2.1.1). Catalysed by transketolase: SL103_03085, SL103_03090, SL103_09605, SL103_23485.
* Cadaverine <=> 5-Aminopentanal. Cadaverine + H2O + Oxygen <=> 5-Aminopentanal + Ammonia + Hydrogen peroxide (R06740, EC 1.4.3.21). Catalysed by primary-amine oxidase: SL103_25890.
* AMP <=> ADP. ATP + AMP <=> 2 ADP (R00127, EC 2.7.4.3). Catalysed by adenylate kinase: SL103_02315.
* IMP <=> 1-(5'-Phosphoribosyl)-5-formamido-4-imidazolecarboxamide. IMP + H2O <=> 1-(5'-Phosphoribosyl)-5-formamido-4-imidazolecarboxamide (R01127, EC 3.5.4.10). Catalysed by phosphoribosylaminoimidazolecarboxamide formyltransferase / IMP cyclohydrolase: SL103_31645.
* IMP <=> Xanthosine 5'-phosphate. IMP + NAD+ + H2O <=> Xanthosine 5'-phosphate + NADH + H+ (R01130, EC 1.1.1.205). Catalysed by IMP dehydrogenase: SL103_02530, SL103_02535.
* Xanthosine 5'-phosphate <=> Xanthine. Xanthosine 5'-phosphate + Diphosphate <=> Xanthine + 5-Phospho-alpha-D-ribose 1-diphosphate (R02142, EC 2.4.2.8). Catalysed by hypoxanthine phosphoribosyltransferase: SL103_33405.
* Xanthosine 5'-phosphate <=> Xanthosine. Xanthosine 5'-phosphate + H2O <=> Xanthosine + Orthophosphate (R02719, EC 3.1.3.5). Catalysed by 5'-nucleotidase: SL103_11675, SL103_32630; 5'-nucleotidase: SL103_05100.
* Xanthosine <=> Xanthine. Xanthosine + Orthophosphate <=> Xanthine + alpha-D-Ribose 1-phosphate (R02297, EC 2.4.2.1). Catalysed by purine-nucleoside phosphorylase: SL103_31115.
* Sulfate <=> Adenylyl sulfate. ATP + Sulfate <=> Diphosphate + Adenylyl sulfate (R00529, EC 2.7.7.4). Catalysed by sulfate adenylyltransferase subunit 1: SL103_25790; sulfate adenylyltransferase subunit 2: SL103_25785.
* L-Asparagine <=> L-Aspartate. ATP + L-Aspartate + L-Glutamine + H2O <=> AMP + Diphosphate + L-Asparagine + L-Glutamate (R00578, EC 6.3.5.4). Catalysed by asparagine synthase (glutamine-hydrolysing): SL103_04530, SL103_10670, SL103_22535.
* N-Acetylornithine <=> L-Ornithine. N-Acetylornithine + H2O <=> Acetate + L-Ornithine (R00669, EC 3.5.1.16). Catalysed by acetylornithine deacetylase: SL103_03080.
* Ethanol <=> Acetaldehyde. Ethanol + NADP+ <=> Acetaldehyde + NADPH + H+ (R00746, EC 1.1.1.2). Catalysed by alcohol dehydrogenase (NADP+): SL103_34565.
* Ethanol <=> Acetaldehyde. Ethanol + NAD+ <=> Acetaldehyde + NADH + H+ (R00754, EC 1.1.1.1). Catalysed by S-(hydroxymethyl)glutathione dehydrogenase / alcohol dehydrogenase: SL103_07695, SL103_10825; alcohol dehydrogenase, propanol-preferring: SL103_15175.
* 5-Phosphoribosylamine <=> 5-Phospho-alpha-D-ribose 1-diphosphate. 5-Phosphoribosylamine + Diphosphate + L-Glutamate <=> L-Glutamine + 5-Phospho-alpha-D-ribose 1-diphosphate + H2O (R01072, EC 2.4.2.14). Catalysed by amidophosphoribosyltransferase: SL103_01255.
* L-Leucine <=> 4-Methyl-2-oxopentanoate. L-Leucine + 2-Oxoglutarate <=> 4-Methyl-2-oxopentanoate + L-Glutamate (R01090, EC 2.6.1.42). Catalysed by branched-chain amino acid aminotransferase: SL103_11800, SL103_28245.
* Butanoyl-CoA <=> Crotonoyl-CoA. Butanoyl-CoA + FAD <=> FADH2 + Crotonoyl-CoA (R01175, EC 1.3.8.7). Catalysed by acyl-CoA dehydrogenase: SL103_10950, SL103_16160, SL103_21820, SL103_26315.
* alpha-D-Glucose <=> beta-D-Glucose (R01602, EC 5.1.3.3). Catalysed by aldose 1-epimerase: SL103_01065, SL103_06935, SL103_15700.
* beta-D-Glucose <=> beta-D-Glucose 6-phosphate. ATP + beta-D-Glucose <=> ADP + beta-D-Glucose 6-phosphate (R01600, EC 2.7.1.2). Catalysed by glucokinase: SL103_08635, SL103_12735, SL103_25020, SL103_32295.
* beta-D-Glucose <=> beta-D-Glucose 6-phosphate. Polyphosphate + beta-D-Glucose <=> Polyphosphate + beta-D-Glucose 6-phosphate (R02187, EC 2.7.1.63). Catalysed by polyphosphate glucokinase: SL103_30475.
* Apo-[acyl-carrier protein] <=> Acyl-carrier protein. CoA + Apo-[acyl-carrier protein] <=> Adenosine 3',5'-bisphosphate + Acyl-carrier protein (R01625, EC 2.7.8.7). Catalysed by holo-[acyl-carrier protein] synthase: SL103_02410; enterobactin synthetase component D / holo-[acyl-carrier protein] synthase: SL103_25960.
* alpha-D-Glucose <=> alpha-D-Glucose 6-phosphate. ATP + alpha-D-Glucose <=> ADP + alpha-D-Glucose 6-phosphate (R01786, EC 2.7.1.2). Catalysed by glucokinase: SL103_08635, SL103_12735, SL103_25020, SL103_32295.
* (S)-3-Hydroxybutanoyl-CoA <=> Acetoacetyl-CoA. (S)-3-Hydroxybutanoyl-CoA + NAD+ <=> Acetoacetyl-CoA + NADH + H+ (R01975, EC 1.1.1.35). Catalysed by 3-hydroxyacyl-CoA dehydrogenase / enoyl-CoA hydratase / 3-hydroxybutyryl-CoA epimerase: SL103_23785.
* alpha-D-Glucose <=> alpha-D-Glucose 6-phosphate. Polyphosphate + alpha-D-Glucose <=> Polyphosphate + alpha-D-Glucose 6-phosphate (R02189, EC 2.7.1.63). Catalysed by polyphosphate glucokinase: SL103_30475.
* N-Acetylornithine <=> N-Acetyl-L-glutamate 5-semialdehyde. N-Acetylornithine + 2-Oxoglutarate <=> N-Acetyl-L-glutamate 5-semialdehyde + L-Glutamate (R02283, EC 2.6.1.11). Catalysed by acetylornithine/N-succinyldiaminopimelate aminotransferase: SL103_11635.
* Prunasin <=> Mandelonitrile. Prunasin + H2O <=> Mandelonitrile + D-Glucose (R02558, EC 3.2.1.21). Catalysed by beta-glucosidase: SL103_06925; beta-glucosidase: SL103_06390, SL103_21265.
* Prunasin <=> Amygdalin. Prunasin + D-Glucose <=> Amygdalin + H2O (R02985, EC 3.2.1.21). Catalysed by beta-glucosidase: SL103_06925; beta-glucosidase: SL103_06390, SL103_21265.
* (S)-3-Hydroxybutanoyl-CoA <=> Crotonoyl-CoA. (S)-3-Hydroxybutanoyl-CoA <=> Crotonoyl-CoA + H2O (R03026, EC 4.2.1.17). Catalysed by enoyl-CoA hydratase: SL103_28665; 3-hydroxyacyl-CoA dehydrogenase / enoyl-CoA hydratase / 3-hydroxybutyryl-CoA epimerase: SL103_23785.
* (S)-2-Methylbutanoyl-CoA <=> 2-Methylbut-2-enoyl-CoA. (S)-2-Methylbutanoyl-CoA + Acceptor <=> 2-Methylbut-2-enoyl-CoA + Reduced acceptor (R03172, EC 1.3.8.5, 1.3.8.7). Catalysed by acyl-CoA dehydrogenase: SL103_10950, SL103_16160, SL103_21820, SL103_26315; short-chain 2-methylacyl-CoA dehydrogenase: SL103_05390.
* Links (S)-2-Methylbutanoyl-CoA and CoA. (S)-2-Methylbutanoyl-CoA + Enzyme N6-(dihydrolipoyl)lysine <=> CoA + [Dihydrolipoyllysine-residue (2-methylpropanoyl)transferase] S-(2-methylbutanoyl)dihydrolipoyllysine (R03174, EC 2.3.1.168). Catalysed by 2-oxoisovalerate dehydrogenase E2 component (dihydrolipoyl transacylase): SL103_00275, SL103_00345.
* (S,S)-Butane-2,3-diol <=> (S)-Acetoin. (S,S)-Butane-2,3-diol + NAD+ <=> (S)-Acetoin + NADH + H+ (R03707, EC 1.1.1.76). Catalysed by meso-butanediol dehydrogenase / (S,S)-butanediol dehydrogenase / diacetyl reductase: SL103_22520.
* 5-Phosphoribosylamine <=> 5'-Phosphoribosylglycinamide. ATP + 5-Phosphoribosylamine + Glycine <=> ADP + Orthophosphate + 5'-Phosphoribosylglycinamide (R04144, EC 6.3.4.13). Catalysed by phosphoribosylamine---glycine ligase: SL103_01175.
* 5'-Phosphoribosylglycinamide <=> 5'-Phosphoribosyl-N-formylglycinamide. 10-Formyltetrahydrofolate + 5'-Phosphoribosylglycinamide <=> Tetrahydrofolate + 5'-Phosphoribosyl-N-formylglycinamide (R04325, EC 2.1.2.2). Catalysed by phosphoribosylglycinamide formyltransferase 1: SL103_31650.
* 5'-Phosphoribosyl-N-formylglycinamide <=> 2-(Formamido)-N1-(5'-phosphoribosyl)acetamidine. ATP + 5'-Phosphoribosyl-N-formylglycinamide + L-Glutamine + H2O <=> ADP + Orthophosphate + 2-(Formamido)-N1-(5'-phosphoribosyl)acetamidine + L-Glutamate (R04463, EC 6.3.5.3). Catalysed by phosphoribosylformylglycinamidine synthase subunit PurS: SL103_01235; phosphoribosylformylglycinamidine synthase subunit PurQ / glutaminase: SL103_01240; phosphoribosylformylglycinamidine synthase subunit PurL: SL103_01245.
* 2-(Formamido)-N1-(5'-phosphoribosyl)acetamidine <=> Aminoimidazole ribotide. ATP + 2-(Formamido)-N1-(5'-phosphoribosyl)acetamidine <=> ADP + Orthophosphate + Aminoimidazole ribotide (R04208, EC 6.3.3.1). Catalysed by phosphoribosylformylglycinamidine cyclo-ligase: SL103_01260.
* Aminoimidazole ribotide <=> 5-Carboxyamino-1-(5-phospho-D-ribosyl)imidazole. ATP + Aminoimidazole ribotide + HCO3- <=> ADP + Orthophosphate + 5-Carboxyamino-1-(5-phospho-D-ribosyl)imidazole (R07404, EC 6.3.4.18). Catalysed by 5-(carboxyamino)imidazole ribonucleotide synthase: SL103_04065.
* 5-Carboxyamino-1-(5-phospho-D-ribosyl)imidazole <=> 1-(5-Phospho-D-ribosyl)-5-amino-4-imidazolecarboxylate (R07405, EC 5.4.99.18). Catalysed by 5-(carboxyamino)imidazole ribonucleotide mutase: SL103_04070.
* 1-(5-Phospho-D-ribosyl)-5-amino-4-imidazolecarboxylate <=> 1-(5'-Phosphoribosyl)-5-amino-4-(N-succinocarboxamide)-imidazole. ATP + 1-(5-Phospho-D-ribosyl)-5-amino-4-imidazolecarboxylate + L-Aspartate <=> ADP + Orthophosphate + 1-(5'-Phosphoribosyl)-5-amino-4-(N-succinocarboxamide)-imidazole (R04591, EC 6.3.2.6). Catalysed by phosphoribosylaminoimidazole-succinocarboxamide synthase: SL103_01190.
* 1-(5'-Phosphoribosyl)-5-amino-4-(N-succinocarboxamide)-imidazole <=> 1-(5'-Phosphoribosyl)-5-amino-4-imidazolecarboxamide. 1-(5'-Phosphoribosyl)-5-amino-4-(N-succinocarboxamide)-imidazole <=> Fumarate + 1-(5'-Phosphoribosyl)-5-amino-4-imidazolecarboxamide (R04559, EC 4.3.2.2). Catalysed by adenylosuccinate lyase: SL103_20910.
* 1-(5'-Phosphoribosyl)-5-amino-4-imidazolecarboxamide <=> 1-(5'-Phosphoribosyl)-5-formamido-4-imidazolecarboxamide. 10-Formyltetrahydrofolate + 1-(5'-Phosphoribosyl)-5-amino-4-imidazolecarboxamide <=> Tetrahydrofolate + 1-(5'-Phosphoribosyl)-5-formamido-4-imidazolecarboxamide (R04560, EC 2.1.2.3). Catalysed by phosphoribosylaminoimidazolecarboxamide formyltransferase / IMP cyclohydrolase: SL103_31645.
* (2S,3S)-3-Hydroxy-2-methylbutanoyl-CoA <=> 2-Methylacetoacetyl-CoA. (2S,3S)-3-Hydroxy-2-methylbutanoyl-CoA + NAD+ <=> 2-Methylacetoacetyl-CoA + NADH + H+ (R04203, EC 1.1.1.35). Catalysed by 3-hydroxyacyl-CoA dehydrogenase / enoyl-CoA hydratase / 3-hydroxybutyryl-CoA epimerase: SL103_23785.
* (2S,3S)-3-Hydroxy-2-methylbutanoyl-CoA <=> 2-Methylbut-2-enoyl-CoA. (2S,3S)-3-Hydroxy-2-methylbutanoyl-CoA <=> 2-Methylbut-2-enoyl-CoA + H2O (R04204, EC 4.2.1.17). Catalysed by enoyl-CoA hydratase: SL103_28665; 3-hydroxyacyl-CoA dehydrogenase / enoyl-CoA hydratase / 3-hydroxybutyryl-CoA epimerase: SL103_23785.
* 2-Octaprenyl-6-methoxy-1,4-benzoquinone <=> 2-Octaprenyl-3-methyl-6-methoxy-1,4-benzoquinone. 2-Octaprenyl-6-methoxy-1,4-benzoquinone + S-Adenosyl-L-methionine <=> 2-Octaprenyl-3-methyl-6-methoxy-1,4-benzoquinone + S-Adenosyl-L-homocysteine (R04990). Catalysed by demethylmenaquinone methyltransferase / 2-methoxy-6-polyprenyl-1,4-benzoquinol methylase: SL103_01815.
* 2-Octaprenyl-3-methyl-5-hydroxy-6-methoxy-1,4-benzoquinone <=> Ubiquinone-8. 2-Octaprenyl-3-methyl-5-hydroxy-6-methoxy-1,4-benzoquinone + S-Adenosyl-L-methionine <=> Ubiquinone-8 + S-Adenosyl-L-homocysteine (R05614, EC 2.1.1.64). Catalysed by 2-polyprenyl-6-hydroxyphenyl methylase / 3-demethylubiquinone-9 3-methyltransferase: SL103_14150.
* 3,5-Dihydroxy-phenylglycine <=> 3,5-Dihydroxyphenylglyoxylate. 3,5-Dihydroxy-phenylglycine + 2-Oxoglutarate <=> 3,5-Dihydroxyphenylglyoxylate + L-Glutamate (R06634, EC 2.6.1.103). Catalysed by (S)-3,5-dihydroxyphenylglycine transaminase: SL103_26555.
* Butanoyl-CoA <=> Crotonoyl-CoA. Butanoyl-CoA + NADP+ <=> Crotonoyl-CoA + NADPH + H+ (R09738, EC 1.3.1.86). Catalysed by crotonyl-CoA reductase: SL103_24360.
* dTDP-6-deoxy-beta-L-talose <=> dTDP-L-rhamnose (R10279, EC 5.1.3.25). Catalysed by dTDP-L-rhamnose 4-epimerase: SL103_18360.
* meso-2,3-Butanediol <=> (R)-Acetoin. meso-2,3-Butanediol + NAD+ <=> (R)-Acetoin + NADH + H+ (R10505, EC 1.1.1.-). Catalysed by meso-butanediol dehydrogenase / (S,S)-butanediol dehydrogenase / diacetyl reductase: SL103_22520.
* OA-6129 C <=> Deacetylepithienamycin F. OA-6129 C + H2O <=> Deacetylepithienamycin F + Pantothenate (R10752, EC 3.5.1.-). Catalysed by putative pantetheine hydrolase: SL103_03245.
* Very-long-chain acyl-CoA <=> Very-long-chain alpha-carboxyacyl-CoA. ATP + Very-long-chain acyl-CoA + HCO3- <=> ADP + Orthophosphate + Very-long-chain alpha-carboxyacyl-CoA (R13256, EC 6.4.1.-). Catalysed by acetyl-CoA/propionyl-CoA/long-chain acyl-CoA carboxylase, biotin carboxylase, biotin carboxyl carrier protein: SL103_31085; propionyl-CoA/long-chain acyl-CoA carboxylase carboxyl transferase subunit: SL103_31035; acyl-CoA carboxylase epsilon subunit: SL103_31040.
* Bilirubin <=> Biliverdin. Bilirubin + Oxidised coenzyme F420-(gamma-Glu)n <=> Biliverdin + Reduced coenzyme F420-(gamma-Glu)n (R12481, EC 1.3.98.-). Catalysed by F420H(2)-dependent biliverdin reductase: SL103_01020, SL103_18750.
* Links Very-long-chain acyl-[acyl-carrier protein] and Very-long-chain trans-2-enoyl-[acyl-carrier protein]. Very-long-chain acyl-[acyl-carrier protein] + NAD+ <=> Very-long-chain trans-2-enoyl-[acyl-carrier protein] + NADH + H+ (R13265, EC 1.3.1.118). Catalysed by meromycolic acid enoyl-[acyl-carrier protein] reductase: SL103_00650, SL103_10120.
* UDP-glucose <=> D-Glucose 1-phosphate. UTP + D-Glucose 1-phosphate <=> Diphosphate + UDP-glucose (R00289, EC 2.7.7.9). Catalysed by UTP--glucose-1-phosphate uridylyltransferase: SL103_03345.
* D-Fructose <=> D-Fructose 6-phosphate. ATP + D-Fructose <=> ADP + D-Fructose 6-phosphate (R00760, EC 2.7.1.4). Catalysed by fructokinase: SL103_09495.
* Sucrose <=> D-Fructose. Sucrose + H2O <=> D-Fructose + D-Glucose (R00801, EC 3.2.1.20). Catalysed by alpha-glucosidase: SL103_08035, SL103_08055, SL103_13695, SL103_19100, SL103_19910, SL103_25815.
* UDP-glucose <=> alpha,alpha'-Trehalose 6-phosphate. UDP-glucose + alpha-D-Glucose 6-phosphate <=> UDP + alpha,alpha'-Trehalose 6-phosphate (R02737, EC 2.4.1.15). Catalysed by trehalose 6-phosphate synthase: SL103_32270.
* alpha,alpha'-Trehalose 6-phosphate <=> alpha,alpha-Trehalose. alpha,alpha'-Trehalose 6-phosphate + H2O <=> alpha,alpha-Trehalose + Orthophosphate (R02778, EC 3.1.3.12). Catalysed by trehalose 6-phosphate phosphatase: SL103_32280.
* (S)-3-Methyl-2-oxopentanoic acid + Enzyme N6-(lipoyl)lysine <=> [Dihydrolipoyllysine-residue (2-methylpropanoyl)transferase] S-(2-methylbutanoyl)dihydrolipoyllysine + CO2 (R04225, EC 1.2.4.4). Catalysed by 2-oxoisovalerate dehydrogenase E1 component subunit alpha: SL103_00265, SL103_00335; 2-oxoisovalerate dehydrogenase E1 component subunit beta: SL103_00270, SL103_00340.
* Enzyme N6-(dihydrolipoyl)lysine + NAD+ <=> Enzyme N6-(lipoyl)lysine + NADH + H+ (R07618, EC 1.8.1.4). Catalysed by dihydrolipoyl dehydrogenase: SL103_08380.
* Long-chain acyl-[acyl-carrier protein] + NAD+ <=> Long-chain trans-2-enoyl-[acyl-carrier protein] + NADH + H+ (R13261, EC 1.3.1.118). Catalysed by meromycolic acid enoyl-[acyl-carrier protein] reductase: SL103_00650, SL103_10120.

Other genes on the map:
* SL103_06560: pyruvate, orthophosphate dikinase [K01006; EC 2.7.9.1]
* SL103_03075: [amino group carrier protein]-6-phospho-L-2-aminoadipate/5-phospho-L-glutamate reductase [K05829; EC 1.2.1.103, 1.2.1.106]
* SL103_33940: enduracididine beta-hydroxylase [K20157; EC 1.14.11.40]

This pathway is Biosynthesis of secondary metabolites - Streptomyces lydicus 103.
KEGG pathway slc01110

Modules complete in this genome:
* Valine/isoleucine biosynthesis, pyruvate => valine / 2-oxobutanoate => isoleucine (M00019)
* C10-C20 isoprenoid biosynthesis, bacteria (M00364)
* C10-C20 isoprenoid biosynthesis, archaea (M00365)
* Histidine biosynthesis, PRPP => histidine (M00026)
* Pantothenate biosynthesis, valine/L-aspartate => pantothenate (M00119)
* Threonine biosynthesis, aspartate => homoserine => threonine (M00018)
* C5 isoprenoid biosynthesis, non-mevalonate pathway (M00096)
* Leucine biosynthesis, 2-oxoisovalerate => 2-oxoisocaproate (M00432)
* Siroheme biosynthesis, glutamyl-tRNA => siroheme (M00846)
* Ornithine-ammonia cycle (M00978)

Related pathways:
* Glycolysis / Gluconeogenesis; Citrate cycle (TCA cycle); Pentose phosphate pathway; Ascorbate and aldarate metabolism; Mycolic acid biosynthesis; Ubiquinone and other terpenoid-quinone biosynthesis; Arginine biosynthesis; Purine metabolism; Alanine, aspartate and glutamate metabolism; Glycine, serine and threonine metabolism; Monobactam biosynthesis; Cysteine and methionine metabolism; Valine, leucine and isoleucine degradation; Valine, leucine and isoleucine biosynthesis; Lysine biosynthesis; Penicillin and cephalosporin biosynthesis; Carbapenem biosynthesis; Histidine metabolism; Tryptophan metabolism; Phenylalanine, tyrosine and tryptophan biosynthesis; Novobiocin biosynthesis; Phenazine biosynthesis; Phosphonate and phosphinate metabolism; Cyanoamino acid metabolism; Starch and sucrose metabolism; Streptomycin biosynthesis; Polyketide sugar unit biosynthesis; Acarbose and validamycin biosynthesis; Glycerolipid metabolism; Glycerophospholipid metabolism; alpha-Linolenic acid metabolism; Glyoxylate and dicarboxylate metabolism; Butanoate metabolism; Riboflavin metabolism; Pantothenate and CoA biosynthesis; Porphyrin metabolism; Terpenoid backbone biosynthesis; Carotenoid biosynthesis; Sesquiterpenoid and triterpenoid biosynthesis; Biosynthesis of various siderophores; Biosynthesis of various other secondary metabolites; Biosynthesis of various antibiotics; Biosynthesis of various plant secondary metabolites; Biosynthesis of siderophore group nonribosomal peptides; Biosynthesis of vancomycin group antibiotics; Biosynthesis of type II polyketide products; Biosynthesis of enediyne antibiotics
